Pathway: Biosynthesis of amino acids - Staphylococcus muscae
KEGG pathway smus01230
Organism: Staphylococcus muscae (Prokaryotes > Bacteria > Bacilli > Staphylococcus)
The steps and any description are KEGG's general ones. This genome's genes are matched to them by orthology.
Only part of this genome's gene assignments is listed here.
Class: Pathway map

Valine/isoleucine biosynthesis, pyruvate => valine / 2-oxobutanoate => isoleucine (module M00019, complete in this genome)
Step 1: Pyruvate => (S)-2-Acetolactate. (S)-2-Acetolactate + CO2 <=> 2 Pyruvate (R00226, EC 2.2.1.6). Catalysed by acetolactate synthase I/II/III large subunit: ilvB (C7J88_04530); acetolactate synthase I/III small subunit: ilvN (C7J88_04535).
Step 2: (S)-2-Acetolactate <=> 3-Hydroxy-3-methyl-2-oxobutanoic acid (R05071, EC 1.1.1.86). Catalysed by ketol-acid reductoisomerase: C7J88_04540.
Step 3: 3-Hydroxy-3-methyl-2-oxobutanoic acid => (R)-2,3-Dihydroxy-3-methylbutanoate. (R)-2,3-Dihydroxy-3-methylbutanoate + NADP+ <=> 3-Hydroxy-3-methyl-2-oxobutanoic acid + NADPH + H+ (R04440, EC 1.1.1.86). Catalysed by ketol-acid reductoisomerase: C7J88_04540.
  Alternative to steps 2-3: (S)-2-Acetolactate => (R)-2,3-Dihydroxy-3-methylbutanoate. (R)-2,3-Dihydroxy-3-methylbutanoate + NADP+ <=> (S)-2-Acetolactate + NADPH + H+ (R04439, EC 1.1.1.86). Catalysed by ketol-acid reductoisomerase: C7J88_04540.
Step 4: (R)-2,3-Dihydroxy-3-methylbutanoate => 3-Methyl-2-oxobutanoic acid. (R)-2,3-Dihydroxy-3-methylbutanoate <=> 3-Methyl-2-oxobutanoic acid + H2O (R04441, EC 4.2.1.9). Catalysed by dihydroxy-acid dehydratase: ilvD (C7J88_04525).
Step 5: 3-Methyl-2-oxobutanoic acid <=> L-Valine. L-Valine + 2-Oxoglutarate <=> 3-Methyl-2-oxobutanoic acid + L-Glutamate (R01214, EC 2.6.1.42). Catalysed by branched-chain amino acid aminotransferase: C7J88_08215.
Step 6: New starting compound: 2-Oxobutanoate => (S)-2-Aceto-2-hydroxybutanoate. Pyruvate + 2-Oxobutanoate <=> (S)-2-Aceto-2-hydroxybutanoate + CO2 (R08648, EC 2.2.1.6). Catalysed by acetolactate synthase I/II/III large subunit: ilvB; acetolactate synthase I/III small subunit: ilvN.
Step 7: (S)-2-Aceto-2-hydroxybutanoate <=> (R)-3-Hydroxy-3-methyl-2-oxopentanoate (R05069, EC 1.1.1.86). Catalysed by ketol-acid reductoisomerase: C7J88_04540.
Step 8: (R)-3-Hydroxy-3-methyl-2-oxopentanoate => (R)-2,3-Dihydroxy-3-methylpentanoate. (R)-2,3-Dihydroxy-3-methylpentanoate + NADP+ <=> (R)-3-Hydroxy-3-methyl-2-oxopentanoate + NADPH + H+ (R05068, EC 1.1.1.86). Catalysed by ketol-acid reductoisomerase: C7J88_04540.
Step 9: (R)-2,3-Dihydroxy-3-methylpentanoate => (S)-3-Methyl-2-oxopentanoic acid. (R)-2,3-Dihydroxy-3-methylpentanoate <=> (S)-3-Methyl-2-oxopentanoic acid + H2O (R05070, EC 4.2.1.9). Catalysed by dihydroxy-acid dehydratase: ilvD.
Step 10: (S)-3-Methyl-2-oxopentanoic acid <=> L-Isoleucine. L-Isoleucine + 2-Oxoglutarate <=> (S)-3-Methyl-2-oxopentanoic acid + L-Glutamate (R02199, EC 2.6.1.42). Catalysed by branched-chain amino acid aminotransferase: C7J88_08215.

Methionine biosynthesis, aspartate => homoserine => methionine (module M00017, complete in this genome)
Step 1: L-Aspartate => 4-Phospho-L-aspartate. ATP + L-Aspartate <=> ADP + 4-Phospho-L-aspartate (R00480, EC 2.7.2.4). Catalysed by aspartate kinase: C7J88_03165.
Step 2: 4-Phospho-L-aspartate => L-Aspartate 4-semialdehyde. L-Aspartate 4-semialdehyde + Orthophosphate + NADP+ <=> 4-Phospho-L-aspartate + NADPH + H+ (R02291, EC 1.2.1.11). Catalysed by aspartate-semialdehyde dehydrogenase: C7J88_02940.
Step 3: L-Aspartate 4-semialdehyde => L-Homoserine. L-Homoserine + NAD+ <=> L-Aspartate 4-semialdehyde + NADH + H+ (R01773, EC 1.1.1.3). Catalysed by homoserine dehydrogenase: C7J88_03160. Alternatively: L-Homoserine + NADP+ <=> L-Aspartate 4-semialdehyde + NADPH + H+ (R01775, EC 1.1.1.3). Catalysed by homoserine dehydrogenase: C7J88_03160.
Step 4: L-Homoserine => O-Succinyl-L-homoserine. Succinyl-CoA + L-Homoserine <=> CoA + O-Succinyl-L-homoserine (R01777, EC 2.3.1.46). Catalysed by homoserine O-acetyltransferase/O-succinyltransferase: C7J88_07250.
Step 5: O-Succinyl-L-homoserine => L-Cystathionine. O-Succinyl-L-homoserine + L-Cysteine <=> L-Cystathionine + Succinate (R03260, EC 2.5.1.48). Catalysed by cystathionine gamma-synthase: C7J88_07135.
Step 6: From the product of step 3: L-Homoserine => O-Phospho-L-homoserine. ATP + L-Homoserine <=> ADP + O-Phospho-L-homoserine (R01771, EC 2.7.1.39). Catalysed by homoserine kinase: C7J88_03150.
Step 7: O-Phospho-L-homoserine => L-Cystathionine. Reaction R13363.
Step 8: L-Cystathionine => L-Homocysteine. L-Cystathionine + H2O <=> L-Homocysteine + Ammonia + Pyruvate (R01286, EC 4.4.1.13). Catalysed by cysteine-S-conjugate beta-lyase: C7J88_07140.
Step 9: L-Homocysteine => L-Methionine. 5-Methyltetrahydrofolate + L-Homocysteine <=> Tetrahydrofolate + L-Methionine (R00946, EC 2.1.1.13). Catalysed by methionine synthase / methylenetetrahydrofolate reductase (NADH): C7J88_07145. Alternatively: 5-Methyltetrahydropteroyltri-L-glutamate + L-Homocysteine <=> Tetrahydropteroyltri-L-glutamate + L-Methionine (R04405, EC 2.1.1.14). Catalysed by 5-methyltetrahydropteroyltriglutamate--homocysteine methyltransferase: metE (C7J88_07150).

Shikimate pathway, phosphoenolpyruvate + erythrose-4P => chorismate (module M00022, complete in this genome)
Step 1: Phosphoenolpyruvate + D-Erythrose 4-phosphate => 2-Dehydro-3-deoxy-D-arabino-heptonate 7-phosphate. Phosphoenolpyruvate + D-Erythrose 4-phosphate + H2O <=> 2-Dehydro-3-deoxy-D-arabino-heptonate 7-phosphate + Orthophosphate (R01826, EC 2.5.1.54). Catalysed by 3-deoxy-7-phosphoheptulonate synthase / chorismate mutase: C7J88_03350.
Step 2: 2-Dehydro-3-deoxy-D-arabino-heptonate 7-phosphate => 3-Dehydroquinate. 2-Dehydro-3-deoxy-D-arabino-heptonate 7-phosphate <=> 3-Dehydroquinate + Orthophosphate (R03083, EC 4.2.3.4). Catalysed by 3-dehydroquinate synthase: C7J88_02630.
Step 3: 3-Dehydroquinate => 3-Dehydroshikimate. 3-Dehydroquinate <=> 3-Dehydroshikimate + H2O (R03084, EC 4.2.1.10). Catalysed by 3-dehydroquinate dehydratase I: aroD (C7J88_09765).
Step 4: 3-Dehydroshikimate => Shikimate. Shikimate + NADP+ <=> 3-Dehydroshikimate + NADPH + H+ (R02413, EC 1.1.1.25). Catalysed by shikimate dehydrogenase: aroE (C7J88_02020).
Step 5: Shikimate => Shikimate 3-phosphate. ATP + Shikimate <=> ADP + Shikimate 3-phosphate (R02412, EC 2.7.1.71). Catalysed by shikimate kinase: C7J88_02320.
Step 6: Shikimate 3-phosphate => 5-O-(1-Carboxyvinyl)-3-phosphoshikimate. Phosphoenolpyruvate + Shikimate 3-phosphate <=> Orthophosphate + 5-O-(1-Carboxyvinyl)-3-phosphoshikimate (R03460, EC 2.5.1.19). Catalysed by 3-phosphoshikimate 1-carboxyvinyltransferase: aroA (C7J88_02635).
Step 7: 5-O-(1-Carboxyvinyl)-3-phosphoshikimate => Chorismate. 5-O-(1-Carboxyvinyl)-3-phosphoshikimate <=> Chorismate + Orthophosphate (R01714, EC 4.2.3.5). Catalysed by chorismate synthase: C7J88_02625.

Glycolysis, core module involving three-carbon compounds (module M00002, complete in this genome)
Step 1: Glycerone phosphate <=> D-Glyceraldehyde 3-phosphate. D-Glyceraldehyde 3-phosphate <=> Glycerone phosphate (R01015, EC 5.3.1.1). Catalysed by triosephosphate isomerase (TIM): C7J88_09350.
Step 2: D-Glyceraldehyde 3-phosphate <=> 3-Phospho-D-glyceroyl phosphate. D-Glyceraldehyde 3-phosphate + Orthophosphate + NAD+ <=> 3-Phospho-D-glyceroyl phosphate + NADH + H+ (R01061, EC 1.2.1.12, 1.2.1.59). Catalysed by glyceraldehyde 3-phosphate dehydrogenase (phosphorylating): gap (C7J88_09340); glyceraldehyde-3-phosphate dehydrogenase (NAD(P)+) (phosphorylating): C7J88_01570. Alternatively: D-Glyceraldehyde 3-phosphate + Orthophosphate + NADP+ <=> 3-Phospho-D-glyceroyl phosphate + NADPH + H+ (R01063, EC 1.2.1.59). Catalysed by glyceraldehyde-3-phosphate dehydrogenase (NAD(P)+) (phosphorylating): C7J88_01570.
Step 3: 3-Phospho-D-glyceroyl phosphate <=> 3-Phospho-D-glycerate. ATP + 3-Phospho-D-glycerate <=> ADP + 3-Phospho-D-glyceroyl phosphate (R01512, EC 2.7.2.3). Catalysed by phosphoglycerate kinase: pgk (C7J88_09345).
Step 4: 3-Phospho-D-glycerate <=> 2-Phospho-D-glycerate. 2-Phospho-D-glycerate <=> 3-Phospho-D-glycerate (R01518, EC 5.4.2.12). Catalysed by 2,3-bisphosphoglycerate-independent phosphoglycerate mutase: C7J88_09355.
Step 5: 2-Phospho-D-glycerate <=> Phosphoenolpyruvate. 2-Phospho-D-glycerate <=> Phosphoenolpyruvate + H2O (R00658, EC 4.2.1.11). Catalysed by enolase 1/2/3: C7J88_09360.
Step 6: Phosphoenolpyruvate => Pyruvate. ATP + Pyruvate <=> ADP + Phosphoenolpyruvate (R00200, EC 2.7.1.40). Catalysed by pyruvate kinase: pyk (C7J88_01525).

Tryptophan biosynthesis, chorismate => tryptophan (module M00023, complete in this genome)
Step 1: Chorismate => Anthranilate. Chorismate + Ammonia <=> Anthranilate + Pyruvate + H2O (R00985, EC 4.1.3.27). Catalysed by anthranilate synthase component I: C7J88_06370; anthranilate synthase component II: C7J88_06365. Alternatively: Chorismate + L-Glutamine <=> Anthranilate + Pyruvate + L-Glutamate (R00986, EC 4.1.3.27). Catalysed by anthranilate synthase component I: C7J88_06370; anthranilate synthase component II: C7J88_06365.
Step 2: Anthranilate => N-(5-Phospho-D-ribosyl)anthranilate. N-(5-Phospho-D-ribosyl)anthranilate + Diphosphate <=> Anthranilate + 5-Phospho-alpha-D-ribose 1-diphosphate (R01073, EC 2.4.2.18). Catalysed by anthranilate phosphoribosyltransferase: trpD (C7J88_06360).
Step 3: N-(5-Phospho-D-ribosyl)anthranilate <=> 1-(2-Carboxyphenylamino)-1-deoxy-D-ribulose 5-phosphate (R03509, EC 5.3.1.24). Catalysed by phosphoribosylanthranilate isomerase: C7J88_06350.
Step 4: 1-(2-Carboxyphenylamino)-1-deoxy-D-ribulose 5-phosphate => Indoleglycerol phosphate. 1-(2-Carboxyphenylamino)-1-deoxy-D-ribulose 5-phosphate <=> Indoleglycerol phosphate + CO2 + H2O (R03508, EC 4.1.1.48). Catalysed by indole-3-glycerol phosphate synthase: C7J88_06355.
Step 5: Indoleglycerol phosphate => L-Tryptophan. L-Serine + Indoleglycerol phosphate <=> L-Tryptophan + D-Glyceraldehyde 3-phosphate + H2O (R02722, EC 4.2.1.20). Catalysed by tryptophan synthase alpha chain: C7J88_06340; tryptophan synthase beta chain: trpB (C7J88_06345).

Pentose phosphate pathway, non-oxidative phase, fructose-6P => ribose-5P (module M00007, complete in this genome)
Step 1: D-Fructose 6-phosphate + D-Glyceraldehyde 3-phosphate <=> D-Erythrose 4-phosphate + D-Xylulose 5-phosphate (R01067, EC 2.2.1.1). Catalysed by transketolase: tkt (C7J88_03095).
Step 2: D-Erythrose 4-phosphate + D-Fructose 6-phosphate <=> Sedoheptulose 7-phosphate + D-Glyceraldehyde 3-phosphate. Sedoheptulose 7-phosphate + D-Glyceraldehyde 3-phosphate <=> D-Erythrose 4-phosphate + D-Fructose 6-phosphate (R08575, EC 2.2.1.2). Catalysed by transaldolase: C7J88_03550.
Step 3: Sedoheptulose 7-phosphate + D-Glyceraldehyde 3-phosphate <=> D-Ribose 5-phosphate + D-Xylulose 5-phosphate (R01641, EC 2.2.1.1). Catalysed by transketolase: tkt.
Step 4: D-Xylulose 5-phosphate <=> D-Ribulose 5-phosphate. D-Ribulose 5-phosphate <=> D-Xylulose 5-phosphate (R01529, EC 5.1.3.1). Catalysed by ribulose-phosphate 3-epimerase: C7J88_00935.
Step 5: D-Ribulose 5-phosphate <=> D-Ribose 5-phosphate. D-Ribose 5-phosphate <=> D-Ribulose 5-phosphate (R01056, EC 5.3.1.6). Catalysed by ribose 5-phosphate isomerase A: C7J88_05845.

Formaldehyde assimilation, ribulose monophosphate pathway (module M00345, complete in this genome)
Step 1: D-Ribulose 5-phosphate + Formaldehyde <=> D-arabino-Hex-3-ulose 6-phosphate (R05338, EC 4.1.2.43). Catalysed by 3-hexulose-6-phosphate synthase: hxlA (C7J88_08345).
Step 2: D-arabino-Hex-3-ulose 6-phosphate <=> D-Fructose 6-phosphate (R05339, EC 5.3.1.27). Catalysed by 6-phospho-3-hexuloisomerase: hxlB (C7J88_08350).
Step 3: D-Fructose 6-phosphate <=> D-Fructose 1,6-bisphosphate. ATP + D-Fructose 6-phosphate <=> ADP + D-Fructose 1,6-bisphosphate (R00756, EC 2.7.1.11). Catalysed by 6-phosphofructokinase 1: pfkA (C7J88_01520).
Step 4: D-Fructose 1,6-bisphosphate <=> D-Glyceraldehyde 3-phosphate. D-Fructose 1,6-bisphosphate <=> Glycerone phosphate + D-Glyceraldehyde 3-phosphate (R01068, EC 4.1.2.13). Catalysed by fructose-bisphosphate aldolase, class II: fba (C7J88_04890).

Citrate cycle, first carbon oxidation, oxaloacetate => 2-oxoglutarate (module M00010, complete in this genome)
Step 1: Oxaloacetate + Acetyl-CoA => Citrate. Citrate + CoA <=> Acetyl-CoA + H2O + Oxaloacetate (R00351, EC 2.3.3.5). Catalysed by 2-methylcitrate synthase: C7J88_01530.
Step 2: Citrate => Isocitrate. Citrate <=> cis-Aconitate + H2O (R01325, EC 4.2.1.3). Catalysed by aconitate hydratase A / 2-methylisocitrate dehydratase: acnA (C7J88_03055). Then: Isocitrate <=> cis-Aconitate + H2O (R01900, EC 4.2.1.3). Catalysed by aconitate hydratase A / 2-methylisocitrate dehydratase: acnA. Alternatively: Citrate <=> Isocitrate (R01324, EC 4.2.1.3). Catalysed by aconitate hydratase A / 2-methylisocitrate dehydratase: acnA.
Step 3: Isocitrate => 2-Oxoglutarate. Isocitrate + NADP+ <=> Oxalosuccinate + NADPH + H+ (R01899, EC 1.1.1.42). Catalysed by isocitrate dehydrogenase: C7J88_01535. Then: Oxalosuccinate <=> 2-Oxoglutarate + CO2 (R00268, EC 1.1.1.42). Catalysed by isocitrate dehydrogenase: C7J88_01535. Alternatively: Isocitrate + NADP+ <=> 2-Oxoglutarate + CO2 + NADPH + H+ (R00267, EC 1.1.1.42). Catalysed by isocitrate dehydrogenase: C7J88_01535.

Arginine biosynthesis, ornithine => arginine (module M00844, complete in this genome)
Step 1: Carbamoyl phosphate + L-Ornithine => L-Citrulline. Carbamoyl phosphate + L-Ornithine <=> Orthophosphate + L-Citrulline (R01398, EC 2.1.3.3). Catalysed by ornithine carbamoyltransferase: argF (C7J88_10075).
Step 2: L-Citrulline + L-Aspartate => N-(L-Arginino)succinate. ATP + L-Citrulline + L-Aspartate <=> AMP + Diphosphate + N-(L-Arginino)succinate (R01954, EC 6.3.4.5). Catalysed by argininosuccinate synthase: C7J88_10085.
Step 3: N-(L-Arginino)succinate => L-Arginine + Fumarate. N-(L-Arginino)succinate <=> Fumarate + L-Arginine (R01086, EC 4.3.2.1). Catalysed by argininosuccinate lyase: argH (C7J88_10080).

Cysteine biosynthesis, serine => cysteine (module M00021, complete in this genome)
Step 1: L-Serine => O-Acetyl-L-serine. L-Serine + Acetyl-CoA <=> O-Acetyl-L-serine + CoA (R00586, EC 2.3.1.30). Catalysed by serine O-acetyltransferase: cysE (C7J88_08085).
Step 2: O-Acetyl-L-serine + Hydrogen sulfide => L-Cysteine. O-Acetyl-L-serine + Hydrogen sulfide <=> L-Cysteine + Acetate (R00897, EC 2.5.1.47). Catalysed by cysteine synthase: cysK (C7J88_07910).

Lysine biosynthesis, acetyl-DAP pathway, aspartate => lysine (module M00525, partly present)
Step 1: L-Aspartate => 4-Phospho-L-aspartate. Reaction R00480 (C7J88_03165), as in step 1 of module M00017.
Step 2: 4-Phospho-L-aspartate => L-Aspartate 4-semialdehyde. Reaction R02291 (C7J88_02940), as in step 2 of module M00017.
Step 3: L-Aspartate 4-semialdehyde => (2S,4S)-4-Hydroxy-2,3,4,5-tetrahydrodipicolinate. L-Aspartate 4-semialdehyde + Pyruvate <=> (2S,4S)-4-Hydroxy-2,3,4,5-tetrahydrodipicolinate + H2O (R10147, EC 4.3.3.7). Catalysed by 4-hydroxy-tetrahydrodipicolinate synthase: C7J88_02935.
Step 4: (2S,4S)-4-Hydroxy-2,3,4,5-tetrahydrodipicolinate => 2,3,4,5-Tetrahydrodipicolinate. 2,3,4,5-Tetrahydrodipicolinate + NAD+ + H2O <=> (2S,4S)-4-Hydroxy-2,3,4,5-tetrahydrodipicolinate + NADH + H+ (R04198, EC 1.17.1.8). Catalysed by 4-hydroxy-tetrahydrodipicolinate reductase: C7J88_02930. Alternatively: 2,3,4,5-Tetrahydrodipicolinate + NADP+ + H2O <=> (2S,4S)-4-Hydroxy-2,3,4,5-tetrahydrodipicolinate + NADPH + H+ (R04199, EC 1.17.1.8). Catalysed by 4-hydroxy-tetrahydrodipicolinate reductase: C7J88_02930.
Step 5: 2,3,4,5-Tetrahydrodipicolinate => N-Acetyl-L-2-amino-6-oxopimelate. 2,3,4,5-Tetrahydrodipicolinate + Acetyl-CoA + H2O <=> N-Acetyl-L-2-amino-6-oxopimelate + CoA (R04364, EC 2.3.1.89). Catalysed by tetrahydrodipicolinate N-acetyltransferase: dapD (C7J88_02925).
Step 6: N-Acetyl-L-2-amino-6-oxopimelate => N6-Acetyl-LL-2,6-diaminoheptanedioate. N6-Acetyl-LL-2,6-diaminoheptanedioate + 2-Oxoglutarate <=> N-Acetyl-L-2-amino-6-oxopimelate + L-Glutamate (R04467, EC 2.6.1.-). Catalysed by aminotransferase: C7J88_00120.
Step 7: N6-Acetyl-LL-2,6-diaminoheptanedioate => LL-2,6-Diaminoheptanedioate. Reaction R02733.
Step 8: LL-2,6-Diaminoheptanedioate => meso-2,6-Diaminoheptanedioate. Reaction R02735.
Step 9: meso-2,6-Diaminoheptanedioate => L-Lysine. meso-2,6-Diaminoheptanedioate <=> L-Lysine + CO2 (R00451, EC 4.1.1.20). Catalysed by diaminopimelate decarboxylase: lysA (C7J88_02910).

Histidine biosynthesis, PRPP => histidine (module M00026, partly present)
Step 1: 5-Phospho-alpha-D-ribose 1-diphosphate => 1-(5-Phospho-D-ribosyl)-ATP. 1-(5-Phospho-D-ribosyl)-ATP + Diphosphate <=> ATP + 5-Phospho-alpha-D-ribose 1-diphosphate (R01071, EC 2.4.2.17). Catalysed by ATP phosphoribosyltransferase: C7J88_06680.
Step 2: 1-(5-Phospho-D-ribosyl)-ATP => Phosphoribosyl-AMP. 1-(5-Phospho-D-ribosyl)-ATP + H2O <=> Phosphoribosyl-AMP + Diphosphate (R04035, EC 3.6.1.31). Catalysed by phosphoribosyl-AMP cyclohydrolase / phosphoribosyl-ATP pyrophosphohydrolase: C7J88_06715.
Step 3: Phosphoribosyl-AMP => 5-(5-Phospho-D-ribosylaminoformimino)-1-(5-phosphoribosyl)-imidazole-4-carboxamide. Phosphoribosyl-AMP + H2O <=> 5-(5-Phospho-D-ribosylaminoformimino)-1-(5-phosphoribosyl)-imidazole-4-carboxamide (R04037, EC 3.5.4.19). Catalysed by phosphoribosyl-AMP cyclohydrolase / phosphoribosyl-ATP pyrophosphohydrolase: C7J88_06715.
Step 4: 5-(5-Phospho-D-ribosylaminoformimino)-1-(5-phosphoribosyl)-imidazole-4-carboxamide <=> N-(5'-Phospho-D-1'-ribulosylformimino)-5-amino-1-(5''-phospho-D-ribosyl)-4-imidazolecarboxamide (R04640, EC 5.3.1.16). Catalysed by phosphoribosylformimino-5-aminoimidazole carboxamide ribotide isomerase: C7J88_06705.
Step 5: N-(5'-Phospho-D-1'-ribulosylformimino)-5-amino-1-(5''-phospho-D-ribosyl)-4-imidazolecarboxamide => D-erythro-1-(Imidazol-4-yl)glycerol 3-phosphate. N-(5'-Phospho-D-1'-ribulosylformimino)-5-amino-1-(5''-phospho-D-ribosyl)-4-imidazolecarboxamide + L-Glutamine <=> D-erythro-1-(Imidazol-4-yl)glycerol 3-phosphate + 1-(5'-Phosphoribosyl)-5-amino-4-imidazolecarboxamide + L-Glutamate (R04558, EC 4.3.2.10). Catalysed by imidazole glycerol-phosphate synthase subunit HisF: C7J88_06710; imidazole glycerol-phosphate synthase subunit HisH: hisH (C7J88_06700).
Step 6: D-erythro-1-(Imidazol-4-yl)glycerol 3-phosphate => 3-(Imidazol-4-yl)-2-oxopropyl phosphate. D-erythro-1-(Imidazol-4-yl)glycerol 3-phosphate <=> 3-(Imidazol-4-yl)-2-oxopropyl phosphate + H2O (R03457, EC 4.2.1.19). Catalysed by imidazoleglycerol-phosphate dehydratase: C7J88_06695.
Step 7: 3-(Imidazol-4-yl)-2-oxopropyl phosphate => L-Histidinol phosphate. L-Histidinol phosphate + 2-Oxoglutarate <=> 3-(Imidazol-4-yl)-2-oxopropyl phosphate + L-Glutamate (R03243, EC 2.6.1.9). Catalysed by histidinol-phosphate aminotransferase: C7J88_06690, hisC (C7J88_09065).
Step 8: L-Histidinol phosphate => L-Histidinol. Reaction R03013.
Step 9: L-Histidinol => L-Histidinal. L-Histidinol + NAD+ <=> L-Histidinal + NADH + H+ (R03012, EC 1.1.1.23). Catalysed by histidinol dehydrogenase: C7J88_06685.
Step 10: L-Histidinal => L-Histidine. L-Histidinal + H2O + NAD+ <=> L-Histidine + NADH + H+ (R01163, EC 1.1.1.23). Catalysed by histidinol dehydrogenase: C7J88_06685.

Cysteine biosynthesis, methionine => cysteine (module M00609, partly present)
Step 1: L-Methionine => S-Adenosyl-L-methionine. Orthophosphate + Diphosphate + S-Adenosyl-L-methionine <=> ATP + L-Methionine + H2O (R00177, EC 2.5.1.6). Catalysed by S-adenosylmethionine synthetase: C7J88_03575.
Step 2: S-Adenosyl-L-methionine => S-Adenosyl-L-homocysteine. Reaction R10404.
Step 3: S-Adenosyl-L-homocysteine => S-Ribosyl-L-homocysteine. S-Adenosyl-L-homocysteine + H2O <=> S-Ribosyl-L-homocysteine + Adenine (R00194, EC 3.2.2.9). Catalysed by adenosylhomocysteine nucleosidase: C7J88_02005.
Step 4: S-Ribosyl-L-homocysteine => L-Homocysteine. S-Ribosyl-L-homocysteine <=> (S)-4,5-Dihydroxypentane-2,3-dione + L-Homocysteine (R01291, EC 4.4.1.21). Catalysed by S-ribosylhomocysteine lyase: C7J88_04945.
Step 5: L-Homocysteine => L-Cystathionine. O-Acetyl-L-serine + L-Homocysteine <=> L-Cystathionine + Acetate (R10305, EC 2.5.1.134). Catalysed by cystathionine beta-synthase (O-acetyl-L-serine): C7J88_06870.
Step 6: L-Cystathionine => L-Cysteine. L-Cystathionine + H2O <=> L-Cysteine + Ammonia + 2-Oxobutanoate (R01001, EC 4.4.1.1). Catalysed by cystathionine gamma-lyase / homocysteine desulfhydrase: C7J88_06865.

Phenylalanine biosynthesis, chorismate => phenylpyruvate => phenylalanine (module M00024, partly present)
Step 1: Chorismate <=> Prephenate (R01715, EC 5.4.99.5). Catalysed by chorismate mutase: C7J88_01735; 3-deoxy-7-phosphoheptulonate synthase / chorismate mutase: C7J88_03350.
Step 2: Prephenate => Phenylpyruvate. Prephenate <=> Phenylpyruvate + H2O + CO2 (R01373, EC 4.2.1.51). Catalysed by prephenate dehydratase: C7J88_04290.
Step 3: Phenylpyruvate => L-Phenylalanine. L-Phenylalanine + 2-Oxoglutarate <=> Phenylpyruvate + L-Glutamate (R00694, EC 2.6.1.9). Catalysed by histidinol-phosphate aminotransferase: C7J88_06690, hisC.

Tyrosine biosynthesis, chorismate => HPP => tyrosine (module M00025, partly present)
Step 1: Chorismate => Prephenate. Reaction R01715 (C7J88_01735, C7J88_03350), as in step 1 of module M00024.
Step 2: Prephenate => 3-(4-Hydroxyphenyl)pyruvate. Prephenate + NAD+ <=> 3-(4-Hydroxyphenyl)pyruvate + CO2 + NADH + H+ (R01728, EC 1.3.1.12). Catalysed by prephenate dehydrogenase: C7J88_02975.
Step 3: 3-(4-Hydroxyphenyl)pyruvate => L-Tyrosine. L-Tyrosine + 2-Oxoglutarate <=> 3-(4-Hydroxyphenyl)pyruvate + L-Glutamate (R00734, EC 2.6.1.9). Catalysed by histidinol-phosphate aminotransferase: C7J88_06690, hisC.

Isoleucine biosynthesis, pyruvate => 2-oxobutanoate (module M00535, partly present)
Step 1: Pyruvate => (R)-2-Methylmalate. Reaction R07399.
Step 2: (R)-2-Methylmalate => 2-Methylmaleate. (R)-2-Methylmalate <=> 2-Methylmaleate + H2O (R03896, EC 4.2.1.35). Catalysed by 3-isopropylmalate/(R)-2-methylmalate dehydratase large subunit: leuC (C7J88_04555); 3-isopropylmalate/(R)-2-methylmalate dehydratase small subunit: leuD (C7J88_04560).
Step 3: 2-Methylmaleate => D-erythro-3-Methylmalate. 2-Methylmaleate + H2O <=> D-erythro-3-Methylmalate (R03898, EC 4.2.1.35). Catalysed by 3-isopropylmalate/(R)-2-methylmalate dehydratase large subunit: leuC; 3-isopropylmalate/(R)-2-methylmalate dehydratase small subunit: leuD.
Step 4: D-erythro-3-Methylmalate => 2-Oxobutanoate. 2-Oxobutanoate + CO2 + NADH + H+ <=> D-erythro-3-Methylmalate + NAD+ (R00994, EC 1.1.1.85). Catalysed by 3-isopropylmalate dehydrogenase: leuB (C7J88_04550).

Further reactions
  N-Succinyl-LL-2,6-diaminoheptanedioate => LL-2,6-Diaminoheptanedioate. N-Succinyl-LL-2,6-diaminoheptanedioate + H2O <=> Succinate + LL-2,6-Diaminoheptanedioate (R02734, EC 3.5.1.18). Catalysed by succinyl-diaminopimelate desuccinylase: C7J88_03420.
  L-Threonine => 2-Oxobutanoate. L-Threonine <=> 2-Oxobutanoate + Ammonia (R00996, EC 4.3.1.19). Catalysed by threonine dehydratase: C7J88_04565.
  L-Arginine => L-Ornithine + Urea. L-Arginine + H2O <=> L-Ornithine + Urea (R00551, EC 3.5.3.1). Catalysed by arginase: rocF (C7J88_05045).
  O-Phospho-L-homoserine => L-Threonine. O-Phospho-L-homoserine + H2O <=> L-Threonine + Orthophosphate (R01466, EC 4.2.3.1). Catalysed by threonine synthase: C7J88_03155.
  (S)-1-Pyrroline-5-carboxylate => L-Proline. L-Proline + NADP+ <=> (S)-1-Pyrroline-5-carboxylate + NADPH + H+ (R01251, EC 1.5.1.2). Catalysed by pyrroline-5-carboxylate reductase: proC (C7J88_02475).
  3-Phospho-D-glycerate <=> 3-Phosphonooxypyruvate. 3-Phospho-D-glycerate + NAD+ <=> 3-Phosphonooxypyruvate + NADH + H+ (R01513, EC 1.1.1.95). Catalysed by D-3-phosphoglycerate dehydrogenase / 2-oxoglutarate reductase: C7J88_03265.
  L-Arogenate => L-Phenylalanine. L-Arogenate <=> L-Phenylalanine + H2O + CO2 (R00691, EC 4.2.1.51). Catalysed by prephenate dehydratase: C7J88_04290.
  D-Ribose 5-phosphate => 5-Phospho-alpha-D-ribose 1-diphosphate. ATP + D-Ribose 5-phosphate <=> AMP + 5-Phospho-alpha-D-ribose 1-diphosphate (R01049, EC 2.7.6.1). Catalysed by ribose-phosphate pyrophosphokinase: C7J88_07845.
  Pyruvate => Oxaloacetate. ATP + Pyruvate + HCO3- <=> ADP + Orthophosphate + Oxaloacetate (R00344, EC 6.4.1.1). Catalysed by pyruvate carboxylase: C7J88_00430.
  3-Methyl-2-oxobutanoic acid => alpha-Isopropylmalate. alpha-Isopropylmalate + CoA <=> Acetyl-CoA + 3-Methyl-2-oxobutanoic acid + H2O (R01213, EC 2.3.3.13). Catalysed by 2-isopropylmalate synthase: C7J88_04545.
  alpha-Isopropylmalate => (2R,3S)-3-Isopropylmalate. (2R,3S)-3-Isopropylmalate <=> alpha-Isopropylmalate (R10170, EC 4.2.1.33). Catalysed by 3-isopropylmalate/(R)-2-methylmalate dehydratase large subunit: leuC; 3-isopropylmalate/(R)-2-methylmalate dehydratase small subunit: leuD.
  (2R,3S)-3-Isopropylmalate => 4-Methyl-2-oxopentanoate. (2R,3S)-3-Isopropylmalate + NAD+ <=> 4-Methyl-2-oxopentanoate + CO2 + NADH + H+ (R10052, EC 1.1.1.85). Catalysed by 3-isopropylmalate dehydrogenase: leuB.
  L-Glutamate => L-Glutamine. ATP + L-Glutamate + Ammonia <=> ADP + Orthophosphate + L-Glutamine (R00253, EC 6.3.1.2). Catalysed by glutamine synthetase: glnA (C7J88_01420).
  Glycine <=> L-Serine. 5,10-Methylenetetrahydrofolate + Glycine + H2O <=> Tetrahydrofolate + L-Serine (R00945, EC 2.1.2.1). Catalysed by glycine hydroxymethyltransferase: C7J88_04825.
  L-Serine => Pyruvate. L-Serine <=> Pyruvate + Ammonia (R00220, EC 4.3.1.17, 4.3.1.19). Catalysed by L-serine dehydratase: sdaAB (C7J88_00960), sdaAA (C7J88_00965), sdaAB (C7J88_06230), sdaAA (C7J88_06235); threonine dehydratase: C7J88_04565.
  (S)-1-Pyrroline-5-carboxylate => L-Proline. L-Proline + NAD+ <=> (S)-1-Pyrroline-5-carboxylate + NADH + H+ (R01248, EC 1.5.1.2). Catalysed by pyrroline-5-carboxylate reductase: proC.
  O-Phospho-L-serine => L-Cysteine. O-Phospho-L-serine + Hydrogen sulfide <=> L-Cysteine + Orthophosphate (R07274, EC 2.5.1.47). Catalysed by cysteine synthase: cysK.
  L-Histidinol => L-Histidine. L-Histidinol + 2 NAD+ + H2O <=> L-Histidine + 2 NADH + 2 H+ (R01158, EC 1.1.1.23). Catalysed by histidinol dehydrogenase: C7J88_06685.
  L-Leucine <=> 4-Methyl-2-oxopentanoate. L-Leucine + 2-Oxoglutarate <=> 4-Methyl-2-oxopentanoate + L-Glutamate (R01090, EC 2.6.1.42). Catalysed by branched-chain amino acid aminotransferase: C7J88_08215.

Modules complete in this genome
  Valine/isoleucine biosynthesis, pyruvate => valine / 2-oxobutanoate => isoleucine (M00019)
  Cysteine biosynthesis, serine => cysteine (M00021)
  Shikimate pathway, phosphoenolpyruvate + erythrose-4P => chorismate (M00022)
  Tryptophan biosynthesis, chorismate => tryptophan (M00023)
  Formaldehyde assimilation, ribulose monophosphate pathway (M00345)
  Citrate cycle, first carbon oxidation, oxaloacetate => 2-oxoglutarate (M00010)
  Glycolysis, core module involving three-carbon compounds (M00002)
  PRPP biosynthesis, ribose-5P => PRPP (M00005)
  Pentose phosphate pathway, non-oxidative phase, fructose-6P => ribose-5P (M00007)
  Methionine biosynthesis, aspartate => homoserine => methionine (M00017)
  Threonine biosynthesis, aspartate => homoserine => threonine (M00018)
  Isoleucine biosynthesis, threonine => 2-oxobutanoate => isoleucine (M00570)
  Pentose phosphate pathway, archaea, fructose-6P => ribose-5P (M00580)
  Leucine biosynthesis, 2-oxoisovalerate => 2-oxoisocaproate (M00432)
  Arginine biosynthesis, ornithine => arginine (M00844)
